One subsystem of KBase model GCF_000196355.1, a genome-scale metabolic model of Nitrosospira multiformis ATCC 25196: 3 reactions and 2 genes.
The model file names no subsystems; reactions are grouped by the subsystem or pathway that their identifiers have in BiGG, VMH, KEGG or MetaCyc, so a group may be only a fragment of its pathway.

1. alanine racemase, EC 5.1.1.1
   L-Alanine <=> D-Alanine  (cytosol)
   Genes: NMUL_RS11040

2. D-Alanine:2-oxoglutarate aminotransferase, EC 2.6.1.21
   2-Oxoglutarate + D-Alanine <=> Pyruvate + D-Glutamate  (cytosol)
   Genes: NMUL_RS10415

3. D-AlanineD-Alanine ligase (ADP-forming), EC 6.3.2.4
   ATP + 2 D-Alanine => ADP + Phosphate + H+ + Ala-Ala  (cytosol)

Genes: NMUL_RS10415, NMUL_RS11040

Subsystem: D-Alanine metabolism